Starch and sucrose metabolism in Borrelia garinii BgVir
Subsystem of Path2Models BMID000000142324, a genome-scale metabolic model of Borrelia garinii BgVir. It holds 7 reactions and 8 genes.
The model assigns no subsystems; reactions are grouped by the KEGG pathway of their KEGG reaction, so a group may be only a fragment of its pathway. Arrows are two-way because the pipeline did not curate directions.

reaction | equation | compartment | EC | gene rule | PMID
MNXR35757_i: alpha-D-Glucose 6-phosphate ketol-isomerase | beta-D-fructofuranose 6-phosphate(2-) ⇌ alpha-D-glucose 6-phosphate(2-) | intracellular | 5.3.1.9 | KK9_RS03650 [KK9_0764] | -
MNXR37123_i: UTP:alpha-D-glucose-1-phosphate uridylyltransferase | H(+) + diphosphate(3-) + UDP-D-glucose(2-) ⇌ H(+) + UTP (3-) + alpha-D-glucose 1-phosphate(2-) | intracellular | 2.7.7.9 | KK9_RS01005 [KK9_0209] | -
MNXR5459_i: UDP-glucuronate 4-epimerase | UDP-alpha-D-galacturonate ⇌ UDP-alpha-D-glucuronate(3-) | intracellular | 5.1.3.6 | KK9_RS02190 [KK9_0460] | -
MNXR15148_i: R02780 | 2 H(+) + alpha,alpha-trehalose 6-phosphate(2-) + Protein histidine ⇌ alpha,alpha-trehalose + Protein N(pi)-phospho-L-histidine | intracellular | 2.7.1.69 | crr [KK9_0580] | -
MNXR15560_i: Protein-N(pai)-phosphohistidine:sugar N(pai)-phosphotransferase | 2 H(+) + maltose 6'-phosphate(2-) + Protein histidine ⇌ maltose + Protein N(pi)-phospho-L-histidine | intracellular | 2.7.1.69 | KK9_RS00565 [KK9_0115] or crr [KK9_0580] or KK9_RS03225 [KK9_0678] or KK9_2031 | -
MNXR59801_i: 1,4-alpha-D-Glucan:1,4-alpha-D-glucan 4-alpha-D-glycosyltransferase | maltose ⇌ D-glucopyranose + linear maltodextrin | intracellular | 2.4.1.25 | malQ [KK9_0164] | -
MNXR14508_i: maltose glucohydrolase | maltose + H2O ⇌ 2 alpha-D-glucose | intracellular | 3.2.1.20 | malQ [KK9_0164] | -